One subsystem of Path2Models BMID000000141740, a genome-scale metabolic model of Catenulispora acidiphila (strain DSM 44928 / NRRL B-24433 / NBRC 102108 / JCM 14897): 18 reactions and 27 genes.
The model assigns no subsystems; reactions are grouped by the KEGG pathway of their KEGG reaction, so a group may be only a fragment of its pathway. Arrows are two-way because the pipeline did not curate directions.

- Oleoyl-[acyl-carrier protein] + 2 H2O + an oxidized electron acceptor ⇌ Octadecanoyl-[acyl-carrier protein] + AH2 + dioxygen in the intracellular. Acyl-[acyl-carrier-protein],hydrogen-donor:oxygen oxidoreductase (EC 1.14.19.2), encoded by Caci_2173 or Caci_0167. KEGG R03370.
- H(+) + NADH(2-) + (2E)-Octadecenoyl-[acp] ⇌ Octadecanoyl-[acyl-carrier protein] + NAD(+) in the intracellular. R07765 (EC 1.3.1.93), encoded by Caci_2302. KEGG R07765.
- 2 H(+) + 2 ferrocytochrome b5 + stearoyl-CoA(4-) + dioxygen ⇌ 2 ferricytochrome b5 + 2 H2O + oleoyl-CoA(4-) in the intracellular. steroyl-CoA,hydrogen-donor:oxygen oxidoreductase (EC 1.14.19.1), encoded by Caci_0167 or Caci_2173 or MetaCyc_GI6Z_2195_MONOMER or MetaCyc_GI6Z_3473_MONOMER or MetaCyc_GI6Z_6340_MONOMER or MetaCyc_GI6Z_169_MONOMER. KEGG R02222.
- H2O + oleoyl-CoA(4-) ⇌ H(+) + CoA + oleate in the intracellular. Oleoyl-CoA hydrolase (EC 3.1.2.-, 3.1.2.2, 3.1.2.20), encoded by Caci_4768. KEGG R08176.
- CO(2) + 3-Oxostearoyl-[acp] + holo-[acyl-carrier protein] ⇌ carboxyacetyl-[acyl-carrier protein] + palmitoyl-[acyl-carrier protein] in the intracellular. R07762 (EC 2.3.1.179, 2.3.1.199, 2.3.1.41), encoded by Caci_3255 or Caci_6812. KEGG R07762.
- H(+) + 3-Oxostearoyl-[acp] + NADPH ⇌ 3-Hydroxyoctadecanoyl-[acp] + NADP(+) in the intracellular. R07763 (EC 1.1.1.100), encoded by Caci_1148 or Caci_1368 or Caci_2301 or Caci_2778 or Caci_3102 or Caci_4663 or Caci_4828 or Caci_5894 or Caci_7539. KEGG R07763.
- H(+) + 3-oxooctadecanoyl-CoA(4-) + NADPH ⇌ 3-hydroxyoctadecanoyl-CoA(4-) + NADP(+) in the intracellular. R07759 (EC 1.1.1.-, 1.1.1.211, 1.1.1.330), encoded by Caci_1148 or Caci_1368 or Caci_2301 or Caci_2778 or Caci_3102 or Caci_4663 or Caci_4828 or Caci_5894 or Caci_7539. KEGG R07759.
- H2O + trans-2-octadecenoyl-CoA(4-) ⇌ 3-hydroxyoctadecanoyl-CoA(4-) in the intracellular. R07760 (EC 4.2.1.-, 4.2.1.134, 4.2.1.17, 4.2.1.74), no gene assigned. KEGG R07760.
- H(+) + NADPH + trans-2-octadecenoyl-CoA(4-) ⇌ stearoyl-CoA(4-) + NADP(+) in the intracellular. R07761 (EC 1.3.1.-, 1.3.1.38), no gene assigned. KEGG R07761.
- H2O + stearoyl-CoA(4-) ⇌ H(+) + CoA + stearate in the intracellular. Stearoyl-CoA hydrolase (EC 3.1.2.2, 3.1.2.20), encoded by Caci_4768. KEGG R08174.
- FAD + (6Z,9Z,12Z,15Z,18Z)-Tetracosapentaenoyl-CoA ⇌ FADH2 + (2E,6Z,9Z,12Z,15Z,18Z)-Tetracosahexa-2,6,9,12,15,18-enoyl-CoA in the intracellular. R07950 (EC 1.3.3.6), encoded by Caci_3363. KEGG R07950.
- H2O + (2E,6Z,9Z,12Z,15Z,18Z)-Tetracosahexa-2,6,9,12,15,18-enoyl-CoA ⇌ (6Z,9Z,12Z,15Z,18Z)-3-Hydroxytetracosapenta-6,9,12,15,18-enoyl-CoA in the intracellular. R07951 (EC 4.2.1.-), encoded by Caci_5261. KEGG R07951.
- H2O + palmitoyl-CoA ⇌ H(+) + palmitate + CoA in the intracellular. Palmitoyl-CoA hydrolase (EC 3.1.2.2, 3.1.2.22), encoded by Caci_4768 or Caci_3115 or Caci_4379 or Caci_6067 or Caci_6769 or MetaCyc_GI6Z_3181_MONOMER or MetaCyc_GI6Z_4798_MONOMER. KEGG R01274.
- FAD + (6Z,9Z,12Z,15Z,18Z,21Z)-Tetracosahexaenoyl-CoA ⇌ FADH2 + (2E,6Z,9Z,12Z,15Z,18Z,21Z)-Tetracosahepta-2,6,9,12,15,18,21-enoyl- CoA in the intracellular. R07934 (EC 1.3.3.6), encoded by Caci_3363. KEGG R07934.
- H2O + (2E,6Z,9Z,12Z,15Z,18Z,21Z)-Tetracosahepta-2,6,9,12,15,18,21-enoyl- CoA ⇌ (6Z,9Z,12Z,15Z,18Z,21Z)-3-Hydroxytetracosahexa-6,9,12,15,18,21- enoyl-CoA in the intracellular. R07935 (EC 4.2.1.-, 4.2.1.74), encoded by Caci_5261. KEGG R07935.
- H(+) + CoA + arachidate ⇌ icosanoyl-CoA(4-) + H2O in the intracellular. Icosanoyl-CoA hydrolase (EC 3.1.2.2), encoded by MetaCyc_GI6Z_4798_MONOMER. KEGG R08175.
- H(+) + CoA + all-cis-5,8,11,14,17-icosapentaenoate ⇌ eicosapentaenoyl-CoA + H2O in the intracellular. R08179 (EC 3.1.2.2), encoded by MetaCyc_GI6Z_4798_MONOMER. KEGG R08179.
- H(+) + CoA + all-cis-icosa-8,11,14-trienoate ⇌ dihomo γ-linolenoyl-CoA + H2O in the intracellular. R08182 (EC 3.1.2.2), encoded by MetaCyc_GI6Z_4798_MONOMER. KEGG R08182.

Subsystem: Biosynthesis of unsaturated fatty acids